Shewanella_frigidimarina_NCIMB_400_SEED_model (yw595/SEED): Proline, 4-hydroxyproline uptake and utilization
Organism: Shewanella frigidimarina NCIMB 400
3 reactions and 1 gene.

reaction | equation | compartment | EC | gene rule | PMID
L-Glutamate 5-semialdehyde:NAD+ oxidoreductase | H2O + NAD + L-Glutamate5-semialdehyde <=> NADH + L-Glutamate + 2 H+ | cytosol | 1.5.1.12 | peg.592 | -
Proline dehydrogenase | FAD + L-Proline <=> FADH2 + 1-Pyrroline-5-carboxylate | cytosol | 1.5.99.8 | peg.592 | -
trans-4-Hydroxy-L-proline:NAD+ oxidoreductase | FAD + trans-4-Hydroxy-L-proline <=> FADH2 + 3-Hydroxy-L-1-pyrroline-5-carboxylate | cytosol | 1.5.1.12 | peg.592 | -